Glutathione metabolism in Limosilactobacillus reuteri
Subsystem of Lactobacillus reuteri strain JCM 1081 (Tjmoutinho/Lactobacillus), a genome-scale metabolic model of Limosilactobacillus reuteri. It holds 3 reactions and 5 genes.
The model file names no subsystems; reactions are grouped by the subsystem or pathway that their identifiers have in BiGG, VMH, KEGG or MetaCyc, so a group may be only a fragment of its pathway.

1. L-cysteinylglycine dipeptidase, EC 3.4.11.1, 3.4.11.2, 3.4.11.23
   H2O + Cys-Gly ⇌ Glycine + L-Cysteine  (cytosol)
   Genes: 1598_._309_._peg_._1118 or 1598_._309_._peg_._455

2. L-Glutamate:L-cysteine gamma-ligase (ADP-forming), EC 6.3.2.2
   ATP + L-Glutamate + L-Cysteine → ADP + Phosphate + H+ + gamma-Glutamylcysteine  (cytosol)
   Genes: 1598_._309_._peg_._1129 or 1598_._309_._peg_._944

3. Thiosulfate:thiol sulfurtransferase, EC 2.8.1.3
   2 GSH + H2S2O3 ⇌ H+ + Sulfite + Oxidized glutathione + H2S  (cytosol)
   Genes: 1598_._309_._peg_._32